# Glycolysis / Gluconeogenesis - Burkholderia mallei FMH 23344
KEGG pathway bmaf00010
Organism: Burkholderia mallei FMH 23344 (Prokaryotes > Bacteria > Betaproteobacteria > Burkholderia)
Genes are placed on KEGG's reference pathway by orthology. The organism may not use every step.
Class: Metabolism > Carbohydrate metabolism

[Glycolysis (Embden-Meyerhof pathway), glucose => pyruvate (module M00001, complete in this genome)]
(1) alpha-D-Glucose => alpha-D-Glucose 6-phosphate. ATP + alpha-D-Glucose <=> ADP + alpha-D-Glucose 6-phosphate (R01786, EC 2.7.1.2). Catalysed by glucokinase: glk (DM51_1788).
(2) alpha-D-Glucose 6-phosphate <=> D-Fructose 6-phosphate (R13199, EC 5.3.1.9). Catalysed by glucose-6-phosphate isomerase: DM51_1160.
(3) D-Fructose 6-phosphate => D-Fructose 1,6-bisphosphate. ATP + D-Fructose 6-phosphate <=> ADP + D-Fructose 1,6-bisphosphate (R00756, EC 2.7.1.11). Catalysed by 6-phosphofructokinase 2: DM51_3880.
(4) D-Fructose 1,6-bisphosphate <=> Glycerone phosphate + D-Glyceraldehyde 3-phosphate (R01068, EC 4.1.2.13). Catalysed by fructose-bisphosphate aldolase, class II: fba (DM51_93).
(5) Glycerone phosphate <=> D-Glyceraldehyde 3-phosphate. D-Glyceraldehyde 3-phosphate <=> Glycerone phosphate (R01015, EC 5.3.1.1). Catalysed by triosephosphate isomerase (TIM): tpiA (DM51_1510).
(6) D-Glyceraldehyde 3-phosphate <=> 3-Phospho-D-glyceroyl phosphate. D-Glyceraldehyde 3-phosphate + Orthophosphate + NAD+ <=> 3-Phospho-D-glyceroyl phosphate + NADH + H+ (R01061, EC 1.2.1.12). Catalysed by glyceraldehyde 3-phosphate dehydrogenase (phosphorylating): gap (DM51_2104).
(7) 3-Phospho-D-glyceroyl phosphate <=> 3-Phospho-D-glycerate. ATP + 3-Phospho-D-glycerate <=> ADP + 3-Phospho-D-glyceroyl phosphate (R01512, EC 2.7.2.3). Catalysed by phosphoglycerate kinase: DM51_91.
(8) 3-Phospho-D-glycerate <=> 2-Phospho-D-glycerate. 2-Phospho-D-glycerate <=> 3-Phospho-D-glycerate (R01518, EC 5.4.2.11). Catalysed by 2,3-bisphosphoglycerate-dependent phosphoglycerate mutase: gpmA (DM51_2802); 2,3-bisphosphoglycerate-dependent phosphoglycerate mutase: DM51_1991.
(9) 2-Phospho-D-glycerate <=> Phosphoenolpyruvate. 2-Phospho-D-glycerate <=> Phosphoenolpyruvate + H2O (R00658, EC 4.2.1.11). Catalysed by enolase 1/2/3: eno (DM51_1376).
(10) Phosphoenolpyruvate => Pyruvate. ATP + Pyruvate <=> ADP + Phosphoenolpyruvate (R00200, EC 2.7.1.40). Catalysed by pyruvate kinase: pyk (DM51_92).

[Gluconeogenesis, oxaloacetate => fructose-6P (module M00003, complete in this genome)]
(1) Oxaloacetate => Phosphoenolpyruvate. GTP + Oxaloacetate <=> GDP + Phosphoenolpyruvate + CO2 (R00431, EC 4.1.1.32). Catalysed by phosphoenolpyruvate carboxykinase (GTP): DM51_2647. Alternatively: ITP + Oxaloacetate <=> IDP + Phosphoenolpyruvate + CO2 (R00726, EC 4.1.1.32). Catalysed by phosphoenolpyruvate carboxykinase (GTP): DM51_2647.
(2) Phosphoenolpyruvate <=> 2-Phospho-D-glycerate. Reaction R00658 (eno), as in step 9 of module M00001.
(3) 2-Phospho-D-glycerate <=> 3-Phospho-D-glycerate. Reaction R01518 (gpmA, DM51_1991), as in step 8 of module M00001.
(4) 3-Phospho-D-glycerate <=> 3-Phospho-D-glyceroyl phosphate. Reaction R01512 (DM51_91), as in step 7 of module M00001.
(5) 3-Phospho-D-glyceroyl phosphate <=> D-Glyceraldehyde 3-phosphate. Reaction R01061 (gap), as in step 6 of module M00001.
(6) D-Glyceraldehyde 3-phosphate <=> Glycerone phosphate. Reaction R01015 (tpiA), as in step 5 of module M00001.
(7) Glycerone phosphate + D-Glyceraldehyde 3-phosphate <=> D-Fructose 1,6-bisphosphate. Reaction R01068 (fba), as in step 4 of module M00001.
(8) D-Fructose 1,6-bisphosphate => D-Fructose 6-phosphate. D-Fructose 1,6-bisphosphate + H2O <=> D-Fructose 6-phosphate + Orthophosphate (R00762, EC 3.1.3.11). Catalysed by fructose-1,6-bisphosphatase I: DM51_259.

[Pyruvate oxidation, pyruvate => acetyl-CoA (module M00307, complete in this genome)]
(1) Pyruvate + Thiamin diphosphate => 2-(alpha-Hydroxyethyl)thiamine diphosphate. Pyruvate + Thiamin diphosphate <=> 2-(alpha-Hydroxyethyl)thiamine diphosphate + CO2 (R00014, EC 1.2.4.1). Catalysed by pyruvate dehydrogenase E1 component: aceE (DM51_1410), aceE (DM51_3430).
(2) 2-(alpha-Hydroxyethyl)thiamine diphosphate + Enzyme N6-(lipoyl)lysine <=> [Dihydrolipoyllysine-residue acetyltransferase] S-acetyldihydrolipoyllysine + Thiamin diphosphate (R03270, EC 1.2.4.1). Catalysed by pyruvate dehydrogenase E1 component: aceE.
(3) [Dihydrolipoyllysine-residue acetyltransferase] S-acetyldihydrolipoyllysine <=> Acetyl-CoA + Enzyme N6-(dihydrolipoyl)lysine. Acetyl-CoA + Enzyme N6-(dihydrolipoyl)lysine <=> CoA + [Dihydrolipoyllysine-residue acetyltransferase] S-acetyldihydrolipoyllysine (R02569, EC 2.3.1.12). Catalysed by pyruvate dehydrogenase E2 component (dihydrolipoyllysine-residue acetyltransferase): aceF (DM51_1409).
  Alternative to steps 1-3: Pyruvate => Acetyl-CoA. Pyruvate + CoA + NAD+ <=> Acetyl-CoA + CO2 + NADH + H+ (R00209, EC 1.2.1.104). Catalysed by pyruvate dehydrogenase E1 component: aceE; dihydrolipoyl dehydrogenase: lpdA (DM51_790), lpdA (DM51_1408), lpdA (DM51_3685); pyruvate dehydrogenase E2 component (dihydrolipoyllysine-residue acetyltransferase): aceF.
(4) Enzyme N6-(dihydrolipoyl)lysine <=> Enzyme N6-(lipoyl)lysine. Enzyme N6-(dihydrolipoyl)lysine + NAD+ <=> Enzyme N6-(lipoyl)lysine + NADH + H+ (R07618, EC 1.8.1.4). Catalysed by dihydrolipoyl dehydrogenase: lpdA.

[Further reactions]
  alpha-D-Glucose <=> beta-D-Glucose (R01602, EC 5.1.3.3). Catalysed by aldose 1-epimerase: DM51_2116.
  beta-D-Glucose => beta-D-Glucose 6-phosphate. ATP + beta-D-Glucose <=> ADP + beta-D-Glucose 6-phosphate (R01600, EC 2.7.1.2). Catalysed by glucokinase: glk.
  alpha-D-Glucose 6-phosphate <=> beta-D-Glucose 6-phosphate (R02739, EC 5.3.1.9). Catalysed by glucose-6-phosphate isomerase: DM51_1160.
  alpha-D-Glucose 6-phosphate <=> beta-D-Fructose 6-phosphate (R02740, EC 5.3.1.9). Catalysed by glucose-6-phosphate isomerase: DM51_1160.
  Pyruvate <=> Phosphoenolpyruvate. ATP + Pyruvate + H2O <=> AMP + Phosphoenolpyruvate + Orthophosphate (R00199, EC 2.7.9.2). Catalysed by pyruvate, water dikinase: ppsA (DM51_1236).
  Acetate => Acetyl-CoA. ATP + Acetate + CoA <=> AMP + Diphosphate + Acetyl-CoA (R00235, EC 6.2.1.1). Catalysed by acetyl-CoA synthetase: DM51_571, acs (DM51_3486).
  Acetaldehyde <=> Acetate. Acetaldehyde + NAD+ + H2O <=> Acetate + NADH + H+ (R00710, EC 1.2.1.3). Catalysed by aldehyde dehydrogenase (NAD+): DM51_1025, DM51_505.
  Acetaldehyde <=> Acetate. Acetaldehyde + NADP+ + H2O <=> Acetate + NADPH + H+ (R00711, EC 1.2.1.-). Catalysed by aldehyde dehydrogenase: acoD (DM51_2597).
  Ethanol <=> Acetaldehyde. Ethanol + NADP+ <=> Acetaldehyde + NADPH + H+ (R00746, EC 1.1.1.2). Catalysed by alcohol dehydrogenase (NADP+): DM51_2834.
  Ethanol <=> Acetaldehyde. Ethanol + NAD+ <=> Acetaldehyde + NADH + H+ (R00754, EC 1.1.1.1). Catalysed by S-(hydroxymethyl)glutathione dehydrogenase / alcohol dehydrogenase: DM51_119; alcohol dehydrogenase, propanol-preferring: adhA (DM51_3893), DM51_3920.
  D-Glucose 1-phosphate => alpha-D-Glucose. D-Glucose 1-phosphate + H2O <=> alpha-D-Glucose + Orthophosphate (R00947, EC 3.1.3.10). Catalysed by glucose-1-phosphatase: DM51_4300.
  D-Glucose 1-phosphate <=> alpha-D-Glucose 6-phosphate (R00959, EC 5.4.2.2). Catalysed by phosphomannomutase / phosphoglucomutase: DM51_1841.

[Modules complete in this genome]
  Glycolysis, core module involving three-carbon compounds (M00002)
  Gluconeogenesis, oxaloacetate => fructose-6P (M00003)
  Glycolysis (Embden-Meyerhof pathway), glucose => pyruvate (M00001)
  Pyruvate oxidation, pyruvate => acetyl-CoA (M00307)
